# Biosynthesis of secondary metabolites - Methanothermobacter sp. KEPCO-1 (part 2 of 2)
KEGG pathway metk01110
Organism: Methanothermobacter sp. KEPCO-1 (Prokaryotes > Archaea > Methanobacteriota > Methanothermobacter)
The steps and any description are KEGG's general ones. This genome's genes are matched to them by orthology.
Only part of this genome's gene assignments is listed here.

## Further reactions
* 4-Hydroxy-3-polyprenylbenzoate <=> 2-Polyprenylphenol. 2-Polyprenylphenol + CO2 <=> 4-Hydroxy-3-polyprenylbenzoate (R04985, EC 4.1.1.98). Catalysed by flavin prenyltransferase: FVF72_01570.
* D-Mannose 6-phosphate <=> D-Mannose 1-phosphate (R01818, EC 5.4.2.8). Catalysed by phosphomannomutase / phosphoglucomutase: FVF72_02875, glmM (FVF72_03695).
* Indoleglycerol phosphate <=> Indole. Indoleglycerol phosphate <=> Indole + D-Glyceraldehyde 3-phosphate (R02340, EC 4.2.1.20). Catalysed by tryptophan synthase alpha chain: trpA; tryptophan synthase beta chain: trpB; tryptophan synthase beta chain: FVF72_04240.
* L-Methionine <=> S-Adenosyl-L-methionine. Orthophosphate + Diphosphate + S-Adenosyl-L-methionine <=> ATP + L-Methionine + H2O (R00177, EC 2.5.1.6). Catalysed by S-adenosylmethionine synthetase: FVF72_04700.
* 3-Dehydroquinate <=> 3-Dehydroshikimate. 3-Dehydroquinate <=> 3-Dehydroshikimate + H2O (R03084, EC 4.2.1.10). Catalysed by 3-dehydroquinate dehydratase I: aroD (FVF72_08700).
* Shikimate 3-phosphate <=> 5-O-(1-Carboxyvinyl)-3-phosphoshikimate. Phosphoenolpyruvate + Shikimate 3-phosphate <=> Orthophosphate + 5-O-(1-Carboxyvinyl)-3-phosphoshikimate (R03460, EC 2.5.1.19). Catalysed by 3-phosphoshikimate 1-carboxyvinyltransferase: aroA (FVF72_07715).
* 5-O-(1-Carboxyvinyl)-3-phosphoshikimate <=> Chorismate. 5-O-(1-Carboxyvinyl)-3-phosphoshikimate <=> Chorismate + Orthophosphate (R01714, EC 4.2.3.5). Catalysed by chorismate synthase: aroC (FVF72_07805).
* (S)-Malate <=> Oxaloacetate. (S)-Malate + NAD+ <=> Oxaloacetate + NADH + H+ (R00342, EC 1.1.1.37). Catalysed by malate dehydrogenase: FVF72_01345.
* L-Aspartate <=> beta-Alanine. L-Aspartate <=> beta-Alanine + CO2 (R00489, EC 4.1.1.11). Catalysed by tyrosine decarboxylase / aspartate 1-decarboxylase: mfnA (FVF72_06000).
* Prephenate <=> Phenylpyruvate. Prephenate <=> Phenylpyruvate + H2O + CO2 (R01373, EC 4.2.1.51). Catalysed by prephenate dehydratase: pheA (FVF72_05480).
* Phenylpyruvate <=> L-Phenylalanine. L-Phenylalanine + 2-Oxoglutarate <=> Phenylpyruvate + L-Glutamate (R00694, EC 2.6.1.1, 2.6.1.9). Catalysed by aspartate aminotransferase: FVF72_02235, FVF72_03200; histidinol-phosphate aminotransferase: FVF72_03680.
* L-Arogenate <=> L-Phenylalanine. L-Arogenate <=> L-Phenylalanine + H2O + CO2 (R00691, EC 4.2.1.51). Catalysed by prephenate dehydratase: pheA.
* Acetate <=> Acetyl-CoA. ATP + Acetate + CoA <=> AMP + Diphosphate + Acetyl-CoA (R00235, EC 6.2.1.1). Catalysed by acetyl-CoA synthetase: acs (FVF72_01220), acs (FVF72_03600), FVF72_08040.
* L-Aspartate <=> Oxaloacetate. L-Aspartate + 2-Oxoglutarate <=> Oxaloacetate + L-Glutamate (R00355, EC 2.6.1.1). Catalysed by aspartate aminotransferase: FVF72_02235, FVF72_03200.
* sn-Glycerol 1-phosphate <=> 3-(O-Geranylgeranyl)-sn-glycerol 1-phosphate. Geranylgeranyl diphosphate + sn-Glycerol 1-phosphate <=> Diphosphate + 3-(O-Geranylgeranyl)-sn-glycerol 1-phosphate (R04158, EC 2.5.1.41). Catalysed by phosphoglycerol geranylgeranyltransferase: FVF72_08760.
* CDP-2,3-bis-(O-geranylgeranyl)-sn-glycerol <=> 2,3-Bis-(O-geranylgeranyl)-sn-glycero-1-phospho-L-serine. CDP-2,3-bis-(O-geranylgeranyl)-sn-glycerol + L-Serine <=> CMP + 2,3-Bis-(O-geranylgeranyl)-sn-glycero-1-phospho-L-serine (R10255, EC 2.7.8.38). Catalysed by archaetidylserine synthase: pssA (FVF72_06475).
* Pyruvate <=> Phosphoenolpyruvate. ATP + Pyruvate + H2O <=> AMP + Phosphoenolpyruvate + Orthophosphate (R00199, EC 2.7.9.2). Catalysed by pyruvate, water dikinase: ppsA (FVF72_05995).
* Pyruvate <=> Acetyl-CoA. Pyruvate + CoA + NAD+ <=> Acetyl-CoA + CO2 + NADH + H+ (R00209, EC 1.2.1.104). Catalysed by dihydrolipoyl dehydrogenase: FVF72_03400.
* Pyruvate <=> Acetyl-CoA. 2 Reduced ferredoxin + Acetyl-CoA + CO2 + 2 H+ <=> 2 Oxidized ferredoxin + Pyruvate + CoA (R01196, EC 1.2.7.1, 1.2.7.11). Catalysed by pyruvate ferredoxin oxidoreductase alpha subunit: porA (FVF72_02975); pyruvate ferredoxin oxidoreductase beta subunit: FVF72_02980; pyruvate ferredoxin oxidoreductase delta subunit: FVF72_02970; pyruvate ferredoxin oxidoreductase gamma subunit: FVF72_02965; 2-oxoglutarate/2-oxoacid ferredoxin oxidoreductase subunit alpha: FVF72_06445, FVF72_08830; 2-oxoglutarate/2-oxoacid ferredoxin oxidoreductase subunit beta: FVF72_06440, FVF72_08825.
* 4-Coumarate <=> 4-Hydroxystyrene. 4-Coumarate <=> 4-Hydroxystyrene + CO2 (R02952, EC 4.1.1.102). Catalysed by flavin prenyltransferase: FVF72_01570.
* L-Tyrosine <=> 3-(4-Hydroxyphenyl)pyruvate. L-Tyrosine + 2-Oxoglutarate <=> 3-(4-Hydroxyphenyl)pyruvate + L-Glutamate (R00734, EC 2.6.1.1, 2.6.1.9). Catalysed by aspartate aminotransferase: FVF72_02235, FVF72_03200; histidinol-phosphate aminotransferase: FVF72_03680.
* L-Tyrosine <=> Tyramine. L-Tyrosine <=> Tyramine + CO2 (R00736, EC 4.1.1.25). Catalysed by tyrosine decarboxylase / aspartate 1-decarboxylase: mfnA.
* 2-Oxoglutarate <=> (R)-2-Hydroxybutane-1,2,4-tricarboxylate. Acetyl-CoA + H2O + 2-Oxoglutarate <=> (R)-2-Hydroxybutane-1,2,4-tricarboxylate + CoA (R00271, EC 2.3.3.14). Catalysed by methanogen homocitrate synthase: FVF72_03475.
* (R)-2-Hydroxybutane-1,2,4-tricarboxylate <=> (Z)-But-1-ene-1,2,4-tricarboxylate. (R)-2-Hydroxybutane-1,2,4-tricarboxylate <=> (Z)-But-1-ene-1,2,4-tricarboxylate + H2O (R03444, EC 4.2.1.114). Catalysed by methanogen homoaconitase large subunit: FVF72_03470; methanogen homoaconitase small subunit: FVF72_07395.
* 2-Oxoglutarate <=> Succinyl-CoA. 2 Reduced ferredoxin + Succinyl-CoA + CO2 + 2 H+ <=> 2 Oxidized ferredoxin + 2-Oxoglutarate + CoA (R01197, EC 1.2.7.11, 1.2.7.3). Catalysed by 2-oxoglutarate/2-oxoacid ferredoxin oxidoreductase subunit alpha: FVF72_06445, FVF72_08830; 2-oxoglutarate/2-oxoacid ferredoxin oxidoreductase subunit beta: FVF72_06440, FVF72_08825; 2-oxoglutarate ferredoxin oxidoreductase subunit delta: FVF72_06450; 2-oxoglutarate ferredoxin oxidoreductase subunit gamma: FVF72_06435.
* 2-Oxoglutarate <=> Succinyl-CoA. 2-Oxoglutarate + CoA + NAD+ <=> Succinyl-CoA + CO2 + NADH + H+ (R08549, EC 1.2.1.105). Catalysed by dihydrolipoyl dehydrogenase: FVF72_03400.
* L-Glutamate <=> N-Acetyl-L-glutamate. Acetyl-CoA + L-Glutamate <=> CoA + N-Acetyl-L-glutamate (R00259, EC 2.3.1.1). Catalysed by glutamate N-acetyltransferase / amino-acid N-acetyltransferase: argJ (FVF72_01370).
* N-Acetyl-L-glutamate <=> N-Acetyl-L-glutamate 5-phosphate. ATP + N-Acetyl-L-glutamate <=> ADP + N-Acetyl-L-glutamate 5-phosphate (R02649, EC 2.7.2.8). Catalysed by acetylglutamate kinase: argB (FVF72_01365).
* 3-Phospho-D-glycerate <=> 3-Phospho-D-glyceroyl phosphate. ATP + 3-Phospho-D-glycerate <=> ADP + 3-Phospho-D-glyceroyl phosphate (R01512, EC 2.7.2.3). Catalysed by phosphoglycerate kinase: pgk (FVF72_06380).
* 3-Phospho-D-glycerate <=> 3-Phosphonooxypyruvate. 3-Phospho-D-glycerate + NAD+ <=> 3-Phosphonooxypyruvate + NADH + H+ (R01513, EC 1.1.1.95). Catalysed by D-3-phosphoglycerate dehydrogenase / 2-oxoglutarate reductase: FVF72_06745.
* L-Serine <=> O-Phospho-L-serine. O-Phospho-L-serine + H2O <=> L-Serine + Orthophosphate (R00582, EC 3.1.3.3). Catalysed by phosphoserine phosphatase: serB (FVF72_03495).
* 2-(2'-Methylthio)ethylmalic acid <=> 3-(2'-Methylthio)ethylmalic acid (R08620, EC 4.2.1.170). Catalysed by 3-isopropylmalate/(R)-2-methylmalate dehydratase large subunit: FVF72_04655.
* 2-Oxo-5-methylthiopentanoic acid <=> Homomethionine. 2-Oxo-5-methylthiopentanoic acid + L-Amino acid <=> Homomethionine + 2-Oxo acid (R08622, EC 2.6.1.-). Catalysed by branched-chain amino acid aminotransferase: ilvE.
* L-Homocysteine <=> L-Methionine. 5-Methyltetrahydropteroyltri-L-glutamate + L-Homocysteine <=> Tetrahydropteroyltri-L-glutamate + L-Methionine (R04405, EC 2.1.1.14). Catalysed by 5-methyltetrahydropteroyltriglutamate--homocysteine methyltransferase: FVF72_07670.
* 2-Phospho-D-glycerate <=> Phosphoenolpyruvate. 2-Phospho-D-glycerate <=> Phosphoenolpyruvate + H2O (R00658, EC 4.2.1.11). Catalysed by enolase 1/2/3: eno (FVF72_01885).
* 2-Phospho-D-glycerate <=> 3-Phospho-D-glycerate (R01518, EC 5.4.2.12). Catalysed by 2,3-bisphosphoglycerate-independent phosphoglycerate mutase: FVF72_00320, FVF72_03660.
* Ammonia <=> L-Glutamine. L-Glutamine + H2O <=> L-Glutamate + Ammonia (R00256, EC 3.5.1.2, 6.3.5.5). Catalysed by carbamoyl-phosphate synthase large subunit: carB; carbamoyl-phosphate synthase small subunit: carA; phosphoribosylformylglycinamidine synthase subunit PurQ / glutaminase: purQ (FVF72_01450).
* ADP <=> ATP. ATP + H2O <=> ADP + Orthophosphate (R00086, EC 3.6.1.15). Catalysed by nucleoside-triphosphatase: FVF72_06250.
* ADP <=> ATP. ATP + NDP <=> ADP + Nucleoside triphosphate (R00331, EC 2.7.4.6). Catalysed by nucleoside-diphosphate kinase: FVF72_01010.
* N-Acetyl-L-glutamate 5-semialdehyde <=> N-Acetyl-L-glutamate 5-phosphate. N-Acetyl-L-glutamate 5-semialdehyde + Orthophosphate + NADP+ <=> N-Acetyl-L-glutamate 5-phosphate + NADPH + H+ (R03443, EC 1.2.1.38). Catalysed by N-acetyl-gamma-glutamyl-phosphate reductase: FVF72_07315.
* D-Fructose 1,6-bisphosphate <=> Glycerone phosphate + D-Glyceraldehyde 3-phosphate (R01068, EC 4.1.2.13). Catalysed by fructose 1,6-bisphosphate aldolase/phosphatase: FVF72_03235; fructose-bisphosphate aldolase / 2-amino-3,7-dideoxy-D-threo-hept-6-ulosonate synthase: FVF72_08665.
* D-Glyceraldehyde 3-phosphate <=> Glycerone phosphate (R01015, EC 5.3.1.1). Catalysed by triosephosphate isomerase (TIM): tpiA (FVF72_06385).
* D-Ribose 5-phosphate <=> 5-Phospho-alpha-D-ribose 1-diphosphate. ATP + D-Ribose 5-phosphate <=> AMP + 5-Phospho-alpha-D-ribose 1-diphosphate (R01049, EC 2.7.6.1). Catalysed by ribose-phosphate pyrophosphokinase: FVF72_07625.
* D-Ribose 5-phosphate <=> D-Ribulose 5-phosphate (R01056, EC 5.3.1.6). Catalysed by ribose 5-phosphate isomerase A: rpiA (FVF72_08525).
* D-Fructose 6-phosphate <=> D-Fructose 1,6-bisphosphate. D-Fructose 1,6-bisphosphate + H2O <=> D-Fructose 6-phosphate + Orthophosphate (R00762, EC 3.1.3.11). Catalysed by fructose 1,6-bisphosphate aldolase/phosphatase: FVF72_03235.
* L-Aspartate 4-semialdehyde + 6-Deoxy-5-ketofructose 1-phosphate <=> 2-Amino-3,7-dideoxy-D-threo-hept-6-ulosonic acid. L-Aspartate 4-semialdehyde + 6-Deoxy-5-ketofructose 1-phosphate <=> 2-Amino-3,7-dideoxy-D-threo-hept-6-ulosonic acid + Hydroxypyruvaldehyde phosphate (R08568, EC 2.2.1.10). Catalysed by fructose-bisphosphate aldolase / 2-amino-3,7-dideoxy-D-threo-hept-6-ulosonate synthase: FVF72_08665.
* 2-Oxoadipate <=> Glutaryl-CoA. 2-Oxoadipate + CoA + NAD+ <=> Glutaryl-CoA + CO2 + NADH + H+ (R01933, EC 1.2.1.-). Catalysed by dihydrolipoyl dehydrogenase: FVF72_03400.
* Sirohydrochlorin <=> Nickel-sirohydrochlorin. Sirohydrochlorin + Nickel(2+) <=> Nickel-sirohydrochlorin + 2 H+ (R11626, EC 4.99.1.11). Catalysed by sirohydrochlorin cobalto/nickelchelatase: cfbA (FVF72_04600).
* Nickel-sirohydrochlorin a,c-diamide <=> 15,17(3)-Seco-F430-17(3)-acid. ATP + Nickel-sirohydrochlorin a,c-diamide + 3 Reduced acceptor + H2O <=> ADP + Orthophosphate + 15,17(3)-Seco-F430-17(3)-acid + 3 Acceptor (R11628, EC 6.3.3.7). Catalysed by Ni-sirohydrochlorin a,c-diamide reductive cyclase subunit CfbC: cfbC (FVF72_08355).
* 15,17(3)-Seco-F430-17(3)-acid <=> Coenzyme F430. 15,17(3)-Seco-F430-17(3)-acid + ATP <=> Coenzyme F430 + ADP + Orthophosphate (R11629, EC 6.4.1.9). Catalysed by coenzyme F430 synthetase: cfbE (FVF72_07190).
* Indole <=> L-Tryptophan. L-Serine + Indole <=> L-Tryptophan + H2O (R00674, EC 4.2.1.20). Catalysed by tryptophan synthase alpha chain: trpA; tryptophan synthase beta chain: trpB; tryptophan synthase beta chain: FVF72_04240.
* Agmatine <=> Putrescine. Agmatine + H2O <=> Putrescine + Urea (R01157, EC 3.5.3.11). Catalysed by agmatinase: speB (FVF72_07215).
* (S)-Malate <=> Fumarate. (S)-Malate <=> Fumarate + H2O (R01082, EC 4.2.1.2). Catalysed by fumarate hydratase subunit alpha: FVF72_02995, FVF72_06780; fumarate hydratase subunit beta: FVF72_02145, FVF72_06005.
* D-Glucose 1-phosphate <=> alpha-D-Glucose 6-phosphate (R00959, EC 5.4.2.2). Catalysed by phosphomannomutase / phosphoglucomutase: FVF72_02875, glmM.
* D-Glucose 1-phosphate <=> D-Glucose 6-phosphate (R08639, EC 5.4.2.2). Catalysed by phosphomannomutase / phosphoglucomutase: FVF72_02875, glmM.
* D-Glucose 6-phosphate <=> 1D-myo-Inositol 3-phosphate (R07324, EC 5.5.1.4). Catalysed by myo-inositol-1-phosphate synthase: FVF72_06055.
* 1D-myo-Inositol 3-phosphate <=> myo-Inositol. 1D-myo-Inositol 3-phosphate + H2O <=> myo-Inositol + Orthophosphate (R01187, EC 3.1.3.25). Catalysed by myo-inositol-1(or 4)-monophosphatase: FVF72_07200.
* L-Homoserine <=> O-Succinyl-L-homoserine. Succinyl-CoA + L-Homoserine <=> CoA + O-Succinyl-L-homoserine (R01777, EC 2.3.1.46). Catalysed by homoserine O-acetyltransferase/O-succinyltransferase: FVF72_02595.
* Succinate <=> Succinyl-CoA. ATP + Succinate + CoA <=> ADP + Orthophosphate + Succinyl-CoA (R00405, EC 6.2.1.5). Catalysed by succinyl-CoA synthetase alpha subunit: sucD (FVF72_08710); succinyl-CoA synthetase beta subunit: sucC (FVF72_06430).
* Succinate <=> Fumarate. Fumarate + Coenzyme M + Coenzyme B <=> Succinate + Coenzyme M 7-mercaptoheptanoylthreonine-phosphate heterodisulfide (R10660, EC 1.3.4.1). Catalysed by fumarate reductase (CoM/CoB) subunit A: FVF72_04100; fumarate reductase (CoM/CoB) subunit B: FVF72_02455.
* AMP <=> ADP. ATP + AMP <=> 2 ADP (R00127, EC 2.7.4.3). Catalysed by adenylate kinase: FVF72_01970, FVF72_03345; adenylate kinase: FVF72_03525.
* IMP <=> 1-(5'-Phosphoribosyl)-5-formamido-4-imidazolecarboxamide. IMP + H2O <=> 1-(5'-Phosphoribosyl)-5-formamido-4-imidazolecarboxamide (R01127, EC 3.5.4.10). Catalysed by IMP cyclohydrolase: purO (FVF72_06510).
* IMP <=> Xanthosine 5'-phosphate. IMP + NAD+ + H2O <=> Xanthosine 5'-phosphate + NADH + H+ (R01130, EC 1.1.1.205). Catalysed by IMP dehydrogenase: guaB (FVF72_01595).
* Xanthosine 5'-phosphate <=> Xanthosine. Xanthosine 5'-phosphate + H2O <=> Xanthosine + Orthophosphate (R02719, EC 3.1.3.5). Catalysed by 5'/3'-nucleotidase: surE (FVF72_04425).
* L-Asparagine <=> L-Aspartate. ATP + L-Aspartate + L-Glutamine + H2O <=> AMP + Diphosphate + L-Asparagine + L-Glutamate (R00578, EC 6.3.5.4). Catalysed by asparagine synthase (glutamine-hydrolysing): FVF72_00340.
* 5-Phosphoribosylamine <=> 5-Phospho-alpha-D-ribose 1-diphosphate. 5-Phosphoribosylamine + Diphosphate + L-Glutamate <=> L-Glutamine + 5-Phospho-alpha-D-ribose 1-diphosphate + H2O (R01072, EC 2.4.2.14). Catalysed by amidophosphoribosyltransferase: purF (FVF72_08340).
* L-Leucine <=> 4-Methyl-2-oxopentanoate. L-Leucine + 2-Oxoglutarate <=> 4-Methyl-2-oxopentanoate + L-Glutamate (R01090, EC 2.6.1.42). Catalysed by branched-chain amino acid aminotransferase: ilvE.
* Homoisocitrate <=> 2-Oxoadipate. Homoisocitrate + NAD+ <=> 2-Oxoadipate + CO2 + NADH + H+ (R01934, EC 1.1.1.87). Catalysed by methanogen homoisocitrate dehydrogenase: FVF72_01360.
* N-Acetylornithine <=> N-Acetyl-L-glutamate 5-semialdehyde. N-Acetylornithine + 2-Oxoglutarate <=> N-Acetyl-L-glutamate 5-semialdehyde + L-Glutamate (R02283, EC 2.6.1.11). Catalysed by acetylornithine/N-succinyldiaminopimelate aminotransferase: FVF72_04910.
* 5-Phosphoribosylamine <=> 5'-Phosphoribosylglycinamide. ATP + 5-Phosphoribosylamine + Glycine <=> ADP + Orthophosphate + 5'-Phosphoribosylglycinamide (R04144, EC 6.3.4.13). Catalysed by phosphoribosylamine---glycine ligase: purD (FVF72_04375).
* 5'-Phosphoribosyl-N-formylglycinamide <=> 2-(Formamido)-N1-(5'-phosphoribosyl)acetamidine. ATP + 5'-Phosphoribosyl-N-formylglycinamide + L-Glutamine + H2O <=> ADP + Orthophosphate + 2-(Formamido)-N1-(5'-phosphoribosyl)acetamidine + L-Glutamate (R04463, EC 6.3.5.3). Catalysed by phosphoribosylformylglycinamidine synthase subunit PurS: purS (FVF72_01445); phosphoribosylformylglycinamidine synthase subunit PurQ / glutaminase: purQ; phosphoribosylformylglycinamidine synthase subunit PurL: purL (FVF72_04710).
* 2-(Formamido)-N1-(5'-phosphoribosyl)acetamidine <=> Aminoimidazole ribotide. ATP + 2-(Formamido)-N1-(5'-phosphoribosyl)acetamidine <=> ADP + Orthophosphate + Aminoimidazole ribotide (R04208, EC 6.3.3.1). Catalysed by phosphoribosylformylglycinamidine cyclo-ligase: FVF72_05600.
* 5-Carboxyamino-1-(5-phospho-D-ribosyl)imidazole <=> 1-(5-Phospho-D-ribosyl)-5-amino-4-imidazolecarboxylate (R07405, EC 5.4.99.18). Catalysed by 5-(carboxyamino)imidazole ribonucleotide mutase: purE (FVF72_04620).
* 1-(5-Phospho-D-ribosyl)-5-amino-4-imidazolecarboxylate <=> 1-(5'-Phosphoribosyl)-5-amino-4-(N-succinocarboxamide)-imidazole. ATP + 1-(5-Phospho-D-ribosyl)-5-amino-4-imidazolecarboxylate + L-Aspartate <=> ADP + Orthophosphate + 1-(5'-Phosphoribosyl)-5-amino-4-(N-succinocarboxamide)-imidazole (R04591, EC 6.3.2.6). Catalysed by phosphoribosylaminoimidazole-succinocarboxamide synthase: FVF72_01440.
* 1-(5'-Phosphoribosyl)-5-amino-4-(N-succinocarboxamide)-imidazole <=> 1-(5'-Phosphoribosyl)-5-amino-4-imidazolecarboxamide. 1-(5'-Phosphoribosyl)-5-amino-4-(N-succinocarboxamide)-imidazole <=> Fumarate + 1-(5'-Phosphoribosyl)-5-amino-4-imidazolecarboxamide (R04559, EC 4.3.2.2). Catalysed by adenylosuccinate lyase: FVF72_03940.
* 1-(5'-Phosphoribosyl)-5-amino-4-imidazolecarboxamide <=> 1-(5'-Phosphoribosyl)-5-formamido-4-imidazolecarboxamide. Formate + ATP + 1-(5'-Phosphoribosyl)-5-amino-4-imidazolecarboxamide <=> ADP + Orthophosphate + 1-(5'-Phosphoribosyl)-5-formamido-4-imidazolecarboxamide (R06975, EC 6.3.4.23). Catalysed by 5-formaminoimidazole-4-carboxamide-1-(beta)-D-ribofuranosyl 5'-monophosphate synthetase: FVF72_05615.
* Homoisocitrate <=> (Z)-But-1-ene-1,2,4-tricarboxylate. Homoisocitrate <=> (Z)-But-1-ene-1,2,4-tricarboxylate + H2O (R04371, EC 4.2.1.114). Catalysed by methanogen homoaconitase large subunit: FVF72_03470; methanogen homoaconitase small subunit: FVF72_07395.
* UDP-glucose <=> D-Glucose 1-phosphate. UTP + D-Glucose 1-phosphate <=> Diphosphate + UDP-glucose (R00289, EC 2.7.7.9). Catalysed by UTP--glucose-1-phosphate uridylyltransferase: galU (FVF72_08395).
* UDP-glucose <=> alpha,alpha'-Trehalose 6-phosphate. UDP-glucose + alpha-D-Glucose 6-phosphate <=> UDP + alpha,alpha'-Trehalose 6-phosphate (R02737, EC 2.4.1.15). Catalysed by trehalose 6-phosphate synthase: FVF72_02880.
* alpha,alpha'-Trehalose 6-phosphate <=> alpha,alpha-Trehalose. alpha,alpha'-Trehalose 6-phosphate + H2O <=> alpha,alpha-Trehalose + Orthophosphate (R02778, EC 3.1.3.12). Catalysed by trehalose 6-phosphate phosphatase: otsB (FVF72_02865).
* Enzyme N6-(dihydrolipoyl)lysine + NAD+ <=> Enzyme N6-(lipoyl)lysine + NADH + H+ (R07618, EC 1.8.1.4). Catalysed by dihydrolipoyl dehydrogenase: FVF72_03400.

## Modules complete in this genome
* Lysine biosynthesis, DAP aminotransferase pathway, aspartate => lysine (M00527)
* Valine/isoleucine biosynthesis, pyruvate => valine / 2-oxobutanoate => isoleucine (M00019)
* Tryptophan biosynthesis, chorismate => tryptophan (M00023)
* Leucine biosynthesis, 2-oxoisovalerate => 2-oxoisocaproate (M00432)
* C5 isoprenoid biosynthesis, mevalonate pathway, archaea (M00849)
* dTDP-L-Rha biosynthesis, Glc-1P => dTDP-L-Rha (M00793)
* Bacterioruberin biosynthesis, archaea, lycopene => bacterioruberin (M01041)
